# Biosynthesis of nucleotide sugars - Bacteroides nordii
KEGG pathway bno01250
Organism: Bacteroides nordii (Prokaryotes > Bacteria > Bacteroidota > Bacteroides)
Genes are placed on KEGG's reference pathway by orthology. The organism may not use every step.
Class: Pathway map

CMP-KDO biosynthesis, ribulose-5P => CMP-KDO (module M00063, complete in this genome):
1) D-Ribulose 5-phosphate => D-Arabinose 5-phosphate. D-Arabinose 5-phosphate <=> D-Ribulose 5-phosphate (R01530, EC 5.3.1.13). Catalysed by arabinose-5-phosphate isomerase: K8P02_18995.
2) D-Arabinose 5-phosphate => 3-Deoxy-D-manno-octulosonate 8-phosphate. 3-Deoxy-D-manno-octulosonate 8-phosphate + Orthophosphate <=> Phosphoenolpyruvate + D-Arabinose 5-phosphate + H2O (R03254, EC 2.5.1.55). Catalysed by 2-dehydro-3-deoxyphosphooctonate aldolase (KDO 8-P synthase): kdsA (K8P02_01775).
3) 3-Deoxy-D-manno-octulosonate 8-phosphate => 3-Deoxy-D-manno-octulosonate. 3-Deoxy-D-manno-octulosonate 8-phosphate + H2O <=> 3-Deoxy-D-manno-octulosonate + Orthophosphate (R03350, EC 3.1.3.45). Catalysed by 3-deoxy-D-manno-octulosonate 8-phosphate phosphatase (KDO 8-P phosphatase): K8P02_12255.
4) 3-Deoxy-D-manno-octulosonate => CMP-3-deoxy-D-manno-octulosonate. CTP + 3-Deoxy-D-manno-octulosonate <=> Diphosphate + CMP-3-deoxy-D-manno-octulosonate (R03351, EC 2.7.7.38). Catalysed by 3-deoxy-manno-octulosonate cytidylyltransferase (CMP-KDO synthetase): kdsB (K8P02_08175).

dTDP-L-Rha biosynthesis, Glc-1P => dTDP-L-Rha (module M00793, complete in this genome):
1) D-Glucose 1-phosphate => dTDP-glucose. dTTP + D-Glucose 1-phosphate <=> Diphosphate + dTDP-glucose (R02328, EC 2.7.7.24). Catalysed by glucose-1-phosphate thymidylyltransferase: rfbA (K8P02_10280), rfbA (K8P02_11070), rfbA (K8P02_13390).
2) dTDP-glucose => dTDP-4-oxo-6-deoxy-D-glucose. dTDP-glucose <=> dTDP-4-oxo-6-deoxy-D-glucose + H2O (R06513, EC 4.2.1.46). Catalysed by dTDP-glucose 4,6-dehydratase: rfbB (K8P02_10295), rfbB (K8P02_13385).
3) dTDP-4-oxo-6-deoxy-D-glucose <=> dTDP-4-dehydro-beta-L-rhamnose (R06514, EC 5.1.3.13). Catalysed by dTDP-4-dehydrorhamnose 3,5-epimerase: rfbC (K8P02_07625), rfbC (K8P02_10285), rfbC (K8P02_11065).
4) dTDP-4-dehydro-beta-L-rhamnose => dTDP-L-rhamnose. dTDP-L-rhamnose + NADP+ <=> dTDP-4-dehydro-beta-L-rhamnose + NADPH + H+ (R02777, EC 1.1.1.133). Catalysed by dTDP-4-dehydrorhamnose reductase: rfbD (K8P02_08275), rfbD (K8P02_10290), rfbD (K8P02_12465).

UDP-L-FucNAc biosynthesis, UDP-GlcNAc => UDP-L-FucNAc (module M00923, complete in this genome):
1) UDP-N-acetyl-alpha-D-glucosamine => UDP-2-acetamido-2,6-dideoxy-beta-L-arabino-hexos-4-ulose. UDP-N-acetyl-alpha-D-glucosamine <=> UDP-2-acetamido-2,6-dideoxy-beta-L-arabino-hexos-4-ulose + H2O (R09697, EC 4.2.1.115). Catalysed by UDP-N-acetylglucosamine 4,6-dehydratase: K8P02_02070.
2) UDP-2-acetamido-2,6-dideoxy-beta-L-arabino-hexos-4-ulose <=> UDP-2-acetamido-2,6-dideoxy-beta-L-lyxo-4-hexulose (R12553, EC 1.1.1.367). Catalysed by UDP-2-acetamido-2,6-beta-L-arabino-hexul-4-ose reductase: K8P02_02075.
3) UDP-2-acetamido-2,6-dideoxy-beta-L-lyxo-4-hexulose => UDP-2-acetamido-2,6-dideoxy-beta-L-talose. UDP-2-acetamido-2,6-dideoxy-beta-L-lyxo-4-hexulose + NADPH + H+ <=> UDP-2-acetamido-2,6-dideoxy-beta-L-talose + NADP+ (R12552, EC 1.1.1.367). Catalysed by UDP-2-acetamido-2,6-beta-L-arabino-hexul-4-ose reductase: K8P02_02075.
4) UDP-2-acetamido-2,6-dideoxy-beta-L-talose <=> UDP-N-acetyl-beta-L-fucosamine (R10676, EC 5.1.3.28). Catalysed by UDP-N-acetyl-L-fucosamine synthase: wecB (K8P02_02080).

UDP-GalNAcA biosynthesis, UDP-GlcNAc => UDP-GalNAcA (module M01036, complete in this genome):
1) UDP-N-acetyl-alpha-D-glucosamine => UDP-N-acetyl-2-amino-2-deoxy-D-glucuronate. UDP-N-acetyl-alpha-D-glucosamine + 2 NAD+ + H2O <=> UDP-N-acetyl-2-amino-2-deoxy-D-glucuronate + 2 NADH + 2 H+ (R00421, EC 1.1.1.136). Catalysed by UDP-N-acetyl-D-glucosamine/UDP-N-acetyl-D-galactosamine dehydrogenase: K8P02_02665, K8P02_07730, K8P02_10670, K8P02_11385.
2) UDP-N-acetyl-2-amino-2-deoxy-D-glucuronate <=> UDP-N-acetyl-D-galactosaminuronic acid (R08706, EC 5.1.3.45). Catalysed by UDP-N-acetylglucosamine/UDP-N-acetyl-alpha-D-glucosaminouronate 4-epimerase: K8P02_02660, K8P02_07725, K8P02_10675, K8P02_11390.
3) From the substrate of step 1: UDP-N-acetyl-alpha-D-glucosamine <=> UDP-N-acetyl-D-galactosamine (R00418, EC 5.1.3.7). Catalysed by UDP-N-acetylglucosamine/UDP-N-acetyl-alpha-D-glucosaminouronate 4-epimerase: K8P02_02660, K8P02_07725, K8P02_10675, K8P02_11390.
4) UDP-N-acetyl-D-galactosamine => UDP-N-acetyl-D-galactosaminuronic acid. UDP-N-acetyl-D-galactosamine + 2 NAD+ + H2O <=> UDP-N-acetyl-D-galactosaminuronic acid + 2 NADH + 2 H+ (R06894, EC 1.1.1.-). Catalysed by UDP-N-acetyl-D-glucosamine/UDP-N-acetyl-D-galactosamine dehydrogenase: K8P02_02665, K8P02_07730, K8P02_10670, K8P02_11385.

GDP-Man biosynthesis, Fru-6P => GDP-Man (module M01000, complete in this genome):
1) D-Fructose 6-phosphate <=> D-Mannose 6-phosphate. D-Mannose 6-phosphate <=> D-Fructose 6-phosphate (R00772, EC 5.3.1.8). Catalysed by mannose-6-phosphate isomerase: K8P02_04790.
2) D-Mannose 6-phosphate <=> D-Mannose 1-phosphate (R01818, EC 5.4.2.8). Catalysed by phosphomannomutase: glmM (K8P02_13900).
3) D-Mannose 1-phosphate => GDP-mannose. GTP + D-Mannose 1-phosphate <=> Diphosphate + GDP-mannose (R00885, EC 2.7.7.13). Catalysed by mannose-1-phosphate guanylyltransferase: K8P02_16570.

GDP-L-Fuc biosynthesis, GDP-Man => GDP-L-Fuc (module M01016, complete in this genome):
1) GDP-mannose => GDP-4-dehydro-6-deoxy-D-mannose. GDP-mannose <=> GDP-4-dehydro-6-deoxy-D-mannose + H2O (R00888, EC 4.2.1.47). Catalysed by GDPmannose 4,6-dehydratase: gmd (K8P02_09620).
2) GDP-4-dehydro-6-deoxy-D-mannose => GDP-L-fucose. GDP-L-fucose + NADP+ <=> GDP-4-dehydro-6-deoxy-D-mannose + NADPH + H+ (R05692, EC 1.1.1.271). Catalysed by GDP-L-fucose synthase: K8P02_09625.

UDP-ManNAcA biosynthesis, UDP-GlcNAc => UDP-ManNAcA (module M01014, complete in this genome):
1) UDP-N-acetyl-alpha-D-glucosamine <=> UDP-N-acetyl-D-mannosamine (R00420, EC 5.1.3.14). Catalysed by UDP-N-acetylglucosamine 2-epimerase (non-hydrolysing): wecB (K8P02_02085), wecB (K8P02_05585), K8P02_09060, wecB (K8P02_09465), wecB (K8P02_11350), wecB (K8P02_17515).
2) UDP-N-acetyl-D-mannosamine => UDP-N-acetyl-D-mannosaminouronate. UDP-N-acetyl-D-mannosamine + 2 NAD+ + H2O <=> UDP-N-acetyl-D-mannosaminouronate + 2 NADH + 2 H+ (R03317, EC 1.1.1.336). Catalysed by UDP-N-acetyl-D-mannosaminuronic acid dehydrogenase: K8P02_02090, wecC (K8P02_09470), wecC (K8P02_11355), wecC (K8P02_17520).

GDP-L-Fuc biosynthesis, L-Fuc => GDP-L-Fuc (module M01001, complete in this genome):
1) L-Fucose => L-Fucose 1-phosphate. ATP + L-Fucose <=> ADP + L-Fucose 1-phosphate (R03161, EC 2.7.1.52). Catalysed by fucokinase / fucose-1-phosphate guanylyltransferase: fkp (K8P02_12605).
2) L-Fucose 1-phosphate => GDP-L-fucose. GTP + L-Fucose 1-phosphate <=> Diphosphate + GDP-L-fucose (R01951, EC 2.7.7.30). Catalysed by fucokinase / fucose-1-phosphate guanylyltransferase: fkp.

UDP-MurNAc biosynthesis, Fru-6P => UDP-MurNAc (module M00995, partly present):
1) D-Fructose 6-phosphate => D-Glucosamine 6-phosphate. L-Glutamine + D-Fructose 6-phosphate <=> L-Glutamate + D-Glucosamine 6-phosphate (R00768, EC 2.6.1.16). Catalysed by glutamine---fructose-6-phosphate transaminase (isomerizing): glmS (K8P02_05515).
2) D-Glucosamine 6-phosphate => alpha-D-Glucosamine 1-phosphate. Reaction R02060. No gene is listed for this step.
3) alpha-D-Glucosamine 1-phosphate => N-Acetyl-alpha-D-glucosamine 1-phosphate. Reaction R05332. No gene is listed for this step.
4) N-Acetyl-alpha-D-glucosamine 1-phosphate => UDP-N-acetyl-alpha-D-glucosamine. Reaction R00416. No gene is listed for this step.
5) UDP-N-acetyl-alpha-D-glucosamine => UDP-N-acetyl-3-(1-carboxyvinyl)-D-glucosamine. Phosphoenolpyruvate + UDP-N-acetyl-alpha-D-glucosamine <=> UDP-N-acetyl-3-(1-carboxyvinyl)-D-glucosamine + Orthophosphate (R00660, EC 2.5.1.7). Catalysed by UDP-N-acetylglucosamine 1-carboxyvinyltransferase: murA (K8P02_13335).
6) UDP-N-acetyl-3-(1-carboxyvinyl)-D-glucosamine => UDP-N-acetylmuramate. UDP-N-acetylmuramate + NAD+ <=> UDP-N-acetyl-3-(1-carboxyvinyl)-D-glucosamine + NADH + H+ (R03191, EC 1.3.1.98). Catalysed by UDP-N-acetylmuramate dehydrogenase: murB (K8P02_10435). Alternatively: UDP-N-acetylmuramate + NADP+ <=> UDP-N-acetyl-3-(1-carboxyvinyl)-D-glucosamine + NADPH + H+ (R03192, EC 1.3.1.98). Catalysed by UDP-N-acetylmuramate dehydrogenase: murB.

UDP-Glc biosynthesis, Glc => UDP-Glc (module M00549, partly present):
1) alpha-D-Glucose => alpha-D-Glucose 6-phosphate. ATP + alpha-D-Glucose <=> ADP + alpha-D-Glucose 6-phosphate (R01786, EC 2.7.1.2). Catalysed by glucokinase: K8P02_03500, K8P02_10770, K8P02_17855, K8P02_21260.
2) alpha-D-Glucose 6-phosphate => D-Glucose 1-phosphate. D-Glucose 1-phosphate <=> alpha-D-Glucose 6-phosphate (R00959, EC 5.4.2.2). Catalysed by phosphoglucomutase: K8P02_11405.
3) D-Glucose 1-phosphate => UDP-glucose. Reaction R00289. No gene is listed for this step.

UDP-Xyl/L-Ara biosynthesis, UDP-Glc => UDP-Xyl => UDP-L-Ala (module M00997, partly present):
1) UDP-glucose => UDP-glucuronate. UDP-glucose + H2O + 2 NAD+ <=> UDP-glucuronate + 2 NADH + 2 H+ (R00286, EC 1.1.1.22). Catalysed by UDPglucose 6-dehydrogenase: K8P02_07620.
2) UDP-glucuronate => UDP-D-xylose. UDP-glucuronate <=> UDP-D-xylose + CO2 (R01384, EC 4.1.1.35). Catalysed by UDP-glucuronate decarboxylase: K8P02_07055.
3) UDP-D-xylose <=> UDP-L-arabinose. Reaction R01473. No gene is listed for this step.

Further reactions:
  2,4-Diacetamido-2,4,6-trideoxy-D-mannopyranose => N,N'-Diacetyllegionaminate. 2,4-Diacetamido-2,4,6-trideoxy-D-mannopyranose + Phosphoenolpyruvate + H2O <=> N,N'-Diacetyllegionaminate + Orthophosphate (R10304, EC 2.5.1.101). Catalysed by N,N'-diacetyllegionaminate synthase: neuB (K8P02_14905).
  alpha-D-Galactose => alpha-D-Galactose 1-phosphate. ATP + alpha-D-Galactose <=> ADP + alpha-D-Galactose 1-phosphate (R01092, EC 2.7.1.6). Catalysed by galactokinase: galK (K8P02_04775).
  UDP-glucose <=> UDP-alpha-D-galactose (R00291, EC 5.1.3.2). Catalysed by UDP-glucose 4-epimerase: galE (K8P02_06105).
  alpha-D-Glucose 6-phosphate <=> D-Fructose 6-phosphate (R13199, EC 5.3.1.9). Catalysed by glucose-6-phosphate isomerase: K8P02_13565.
  D-Fructose => D-Fructose 6-phosphate. ATP + D-Fructose <=> ADP + D-Fructose 6-phosphate (R00760, EC 2.7.1.4). Catalysed by fructokinase: K8P02_12625, K8P02_18990.

Modules complete in this genome:
  CMP-KDO biosynthesis, ribulose-5P => CMP-KDO (M00063)
  dTDP-L-Rha biosynthesis, Glc-1P => dTDP-L-Rha (M00793)
  UDP-L-FucNAc biosynthesis, UDP-GlcNAc => UDP-L-FucNAc (M00923)
  GDP-L-Fuc biosynthesis, GDP-Man => GDP-L-Fuc (M01016)
  UDP-GalNAcA biosynthesis, UDP-GlcNAc => UDP-GalNAcA (M01036)
  UDP-ManNAcA biosynthesis, UDP-GlcNAc => UDP-ManNAcA (M01014)
  GDP-L-Fuc biosynthesis, L-Fuc => GDP-L-Fuc (M01001)
  GDP-Man biosynthesis, Fru-6P => GDP-Man (M01000)
